One subsystem of Diaphorobacter-nitroreducens (paromita98/RECONSTRUCTION-OF-GENOME-SCALE-METABOLIC-MODEL), a genome-scale metabolic model of Diaphorobacter nitroreducens: 8 reactions and 3 genes.

1. N6-(1,2-dicarboxyethyl)AMP AMP-lyase (fumarate-forming), EC 4.3.2.2
   Adenylosuccinate <=> AMP + Fumarate  (cytosol)
   Genes: NZ_CP016278_1_3381106_3379730

2. 1-(5'-Phosphoribosyl)-5-amino-4-(N-succinocarboxamide)-imidazole AMP-lyase, EC 4.3.2.2
   SAICAR <=> H+ + Fumarate + AICAR  (cytosol)
   Genes: NZ_CP016278_1_3381106_3379730

3. IMP 1,2-hydrolase (decyclizing), EC 3.5.4.10
   H2O + IMP <=> FAICAR  (cytosol)
   Genes: NZ_CP016278_1_3891335_3892927

4. 5-amino-1-(5-phospho-D-ribosyl)imidazole:carbon-dioxide ligase (ADP-forming), EC 6.3.4.18
   ATP + H2CO3 + AIR => Phosphate + H+ + ADP + 5-phosphoribosyl-5-carboxyaminoimidazole  (cytosol)

5. 5-carboxyamino-1-(5-phospho-D-ribosyl)imidazole carboxymutase, EC 5.4.99.18
   5-phosphoribosyl-5-carboxyaminoimidazole <=> 5'-Phosphoribosyl-4-carboxy-5-aminoimidazole  (cytosol)

6. 1-(5-Phosphoribosyl)-5-amino-4-carboxyimidazole:L-aspartate ligase (ADP-forming), EC 6.3.2.6
   ATP + L-Aspartate + 5'-Phosphoribosyl-4-carboxy-5-aminoimidazole => Phosphate + H+ + ADP + SAICAR  (cytosol)
   Genes: NZ_CP016278_1_3531209_3530304

7. NCAIR synthetase and NCAIR mutase, EC 6.3.4.18
   ATP + H2CO3 + AIR => Phosphate + H+ + ADP + 5'-Phosphoribosyl-4-carboxy-5-aminoimidazole  (cytosol)

8. phosphoribosylaminoimidazole carboxylase (ATP-dependent), EC 6.3.4.18
   H2O + CO2 + ATP + AIR => Phosphate + 2 H+ + ADP + 5'-Phosphoribosyl-4-carboxy-5-aminoimidazole  (cytosol)

Subsystem: inosine-5'-phosphate biosynthesis III